A KEGG organism pathway
Organism: Bacillus thuringiensis serovar kurstaki HD73 (Prokaryotes > Bacteria > Bacilli > Bacillus)
Genes are placed on KEGG's reference pathway by orthology. The organism may not use every step.

## Reaction sequence 1 (genes listed for only part of it)
1) L-Leucine <=> 4-Methyl-2-oxopentanoate. L-Leucine + 2-Oxoglutarate <=> 4-Methyl-2-oxopentanoate + L-Glutamate (R01090, EC 2.6.1.42). Catalysed by branched-chain amino acid aminotransferase: HD73_1626, HD73_2025.
2) 4-Methyl-2-oxopentanoate + Enzyme N6-(lipoyl)lysine => [Dihydrolipoyllysine-residue (2-methylpropanoyl)transferase] S-(3-methylbutanoyl)dihydrolipoyllysine. 4-Methyl-2-oxopentanoate + Thiamin diphosphate <=> 3-Methyl-1-hydroxybutyl-ThPP + CO2 (R07601, EC 1.2.4.4). Catalysed by 2-oxoisovalerate dehydrogenase E1 component subunit alpha: HD73_4464; 2-oxoisovalerate dehydrogenase E1 component subunit beta: HD73_4463. Then: 3-Methyl-1-hydroxybutyl-ThPP + Enzyme N6-(lipoyl)lysine <=> [Dihydrolipoyllysine-residue (2-methylpropanoyl)transferase] S-(3-methylbutanoyl)dihydrolipoyllysine + Thiamin diphosphate (R07602, EC 1.2.4.4). Catalysed by 2-oxoisovalerate dehydrogenase E1 component subunit alpha: HD73_4464; 2-oxoisovalerate dehydrogenase E1 component subunit beta: HD73_4463.
3) [Dihydrolipoyllysine-residue (2-methylpropanoyl)transferase] S-(3-methylbutanoyl)dihydrolipoyllysine => 3-Methylbutanoyl-CoA + Enzyme N6-(dihydrolipoyl)lysine. 3-Methylbutanoyl-CoA + Enzyme N6-(dihydrolipoyl)lysine <=> CoA + [Dihydrolipoyllysine-residue (2-methylpropanoyl)transferase] S-(3-methylbutanoyl)dihydrolipoyllysine (R04097, EC 2.3.1.168). Catalysed by 2-oxoisovalerate dehydrogenase E2 component (dihydrolipoyl transacylase): HD73_4462.
4) Enzyme N6-(dihydrolipoyl)lysine => Enzyme N6-(lipoyl)lysine. Enzyme N6-(dihydrolipoyl)lysine + NAD+ <=> Enzyme N6-(lipoyl)lysine + NADH + H+ (R07618, EC 1.8.1.4). Catalysed by dihydrolipoyl dehydrogenase: HD73_3217, HD73_4253, HD73_4465.
5) From the product of step 3: 3-Methylbutanoyl-CoA => 3-Methylcrotonyl-CoA. Reaction R04095. No gene is listed for this step.
6) 3-Methylcrotonyl-CoA => 3-Methylglutaconyl-CoA. Reaction R04138. No gene is listed for this step.
7) 3-Methylglutaconyl-CoA <=> (S)-3-Hydroxy-3-methylglutaryl-CoA. Reaction R02085. No gene is listed for this step.
8) (S)-3-Hydroxy-3-methylglutaryl-CoA => Acetoacetate. (S)-3-Hydroxy-3-methylglutaryl-CoA <=> Acetyl-CoA + Acetoacetate (R01360, EC 4.1.3.4). Catalysed by hydroxymethylglutaryl-CoA lyase: HD73_3473.

## Further reactions
* (S)-Methylmalonyl-CoA <=> (R)-Methylmalonyl-CoA. (R)-Methylmalonyl-CoA <=> (S)-Methylmalonyl-CoA (R02765, EC 5.1.99.1). Catalysed by methylmalonyl-CoA/ethylmalonyl-CoA epimerase: HD73_2077.
* L-Leucine <=> 4-Methyl-2-oxopentanoate. L-Leucine + H2O + NAD+ <=> 4-Methyl-2-oxopentanoate + Ammonia + NADH + H+ (R01088, EC 1.4.1.9). Catalysed by leucine dehydrogenase: HD73_4467.
* 3-Methyl-2-oxobutanoic acid + Thiamin diphosphate => 2-Methyl-1-hydroxypropyl-ThPP. 3-Methyl-2-oxobutanoic acid + Thiamin diphosphate <=> 2-Methyl-1-hydroxypropyl-ThPP + CO2 (R07599, EC 1.2.4.4). Catalysed by 2-oxoisovalerate dehydrogenase E1 component subunit alpha: HD73_4464; 2-oxoisovalerate dehydrogenase E1 component subunit beta: HD73_4463.
* 2-Methyl-1-hydroxypropyl-ThPP + Enzyme N6-(lipoyl)lysine <=> [Dihydrolipoyllysine-residue (2-methylpropanoyl)transferase] S-(2-methylpropanoyl)dihydrolipoyllysine + Thiamin diphosphate (R07600, EC 1.2.4.4). Catalysed by 2-oxoisovalerate dehydrogenase E1 component subunit alpha: HD73_4464; 2-oxoisovalerate dehydrogenase E1 component subunit beta: HD73_4463.
* (S)-3-Methyl-2-oxopentanoic acid + Thiamin diphosphate => 2-Methyl-1-hydroxybutyl-ThPP. (S)-3-Methyl-2-oxopentanoic acid + Thiamin diphosphate <=> 2-Methyl-1-hydroxybutyl-ThPP + CO2 (R07603, EC 1.2.4.4). Catalysed by 2-oxoisovalerate dehydrogenase E1 component subunit alpha: HD73_4464; 2-oxoisovalerate dehydrogenase E1 component subunit beta: HD73_4463.
* Enzyme N6-(lipoyl)lysine + 2-Methyl-1-hydroxybutyl-ThPP => [Dihydrolipoyllysine-residue (2-methylpropanoyl)transferase] S-(2-methylbutanoyl)dihydrolipoyllysine + Thiamin diphosphate. 2-Methyl-1-hydroxybutyl-ThPP + Enzyme N6-(lipoyl)lysine <=> [Dihydrolipoyllysine-residue (2-methylpropanoyl)transferase] S-(2-methylbutanoyl)dihydrolipoyllysine + Thiamin diphosphate (R07604, EC 1.2.4.4). Catalysed by 2-oxoisovalerate dehydrogenase E1 component subunit alpha: HD73_4464; 2-oxoisovalerate dehydrogenase E1 component subunit beta: HD73_4463.
* [Dihydrolipoyllysine-residue (2-methylpropanoyl)transferase] S-(2-methylbutanoyl)dihydrolipoyllysine => (S)-2-Methylbutanoyl-CoA + Enzyme N6-(dihydrolipoyl)lysine. (S)-2-Methylbutanoyl-CoA + Enzyme N6-(dihydrolipoyl)lysine <=> CoA + [Dihydrolipoyllysine-residue (2-methylpropanoyl)transferase] S-(2-methylbutanoyl)dihydrolipoyllysine (R03174, EC 2.3.1.168). Catalysed by 2-oxoisovalerate dehydrogenase E2 component (dihydrolipoyl transacylase): HD73_4462.
* (S)-2-Methylbutanoyl-CoA => 2-Methylbut-2-enoyl-CoA. (S)-2-Methylbutanoyl-CoA + Acceptor <=> 2-Methylbut-2-enoyl-CoA + Reduced acceptor (R03172, EC 1.3.8.1). Catalysed by butyryl-CoA dehydrogenase: HD73_5748.
* 2-Methylacetoacetyl-CoA => Propanoyl-CoA + Acetyl-CoA. Propanoyl-CoA + Acetyl-CoA <=> CoA + 2-Methylacetoacetyl-CoA (R00927, EC 2.3.1.16). Catalysed by acetyl-CoA acyltransferase: HD73_5373.
* Acetyl-CoA <=> Acetoacetyl-CoA. 2 Acetyl-CoA <=> CoA + Acetoacetyl-CoA (R00238, EC 2.3.1.16, 2.3.1.9). Catalysed by acetyl-CoA C-acetyltransferase: HD73_3901, HD73_4309, HD73_5751; acetyl-CoA acyltransferase: HD73_5373.
* [Dihydrolipoyllysine-residue (2-methylpropanoyl)transferase] S-(2-methylpropanoyl)dihydrolipoyllysine => 2-Methylpropanoyl-CoA + Enzyme N6-(dihydrolipoyl)lysine. 2-Methylpropanoyl-CoA + Enzyme N6-(dihydrolipoyl)lysine <=> CoA + [Dihydrolipoyllysine-residue (2-methylpropanoyl)transferase] S-(2-methylpropanoyl)dihydrolipoyllysine (R02662, EC 2.3.1.168). Catalysed by 2-oxoisovalerate dehydrogenase E2 component (dihydrolipoyl transacylase): HD73_4462.
* 2-Methylpropanoyl-CoA => 2-Methylprop-2-enoyl-CoA. 2-Methylpropanoyl-CoA + Acceptor <=> 2-Methylprop-2-enoyl-CoA + Reduced acceptor (R02661, EC 1.3.8.1). Catalysed by butyryl-CoA dehydrogenase: HD73_5748.
* (S)-3-Hydroxyisobutyrate <=> (S)-Methylmalonate semialdehyde. (S)-3-Hydroxyisobutyrate + NAD+ <=> (S)-Methylmalonate semialdehyde + NADH + H+ (R05066, EC 1.1.1.31). Catalysed by 3-hydroxyisobutyrate dehydrogenase: HD73_2576, HD73_4341.
* (S)-Methylmalonate semialdehyde => Methylmalonate. (S)-Methylmalonate semialdehyde + NAD+ + H2O <=> Methylmalonate + NADH + H+ (R03869, EC 1.2.1.3). Catalysed by aldehyde dehydrogenase (NAD+): HD73_3146, HD73_3826, HD73_1514.
* L-Valine <=> 3-Methyl-2-oxobutanoic acid. L-Valine + 2-Oxoglutarate <=> 3-Methyl-2-oxobutanoic acid + L-Glutamate (R01214, EC 2.6.1.42). Catalysed by branched-chain amino acid aminotransferase: HD73_1626, HD73_2025.
* L-Valine <=> 3-Methyl-2-oxobutanoic acid. L-Valine + H2O + NAD+ <=> 3-Methyl-2-oxobutanoic acid + Ammonia + NADH + H+ (R01434, EC 1.4.1.9). Catalysed by leucine dehydrogenase: HD73_4467.
* 2-Methyl-3-oxopropanoate => Propanoyl-CoA. 2-Methyl-3-oxopropanoate + CoA + NAD+ <=> Propanoyl-CoA + CO2 + NADH + H+ (R00922, EC 1.2.1.27). Catalysed by malonate-semialdehyde dehydrogenase (acetylating) / methylmalonate-semialdehyde dehydrogenase: HD73_2577.
* L-Isoleucine <=> (S)-3-Methyl-2-oxopentanoic acid. L-Isoleucine + 2-Oxoglutarate <=> (S)-3-Methyl-2-oxopentanoic acid + L-Glutamate (R02199, EC 2.6.1.42). Catalysed by branched-chain amino acid aminotransferase: HD73_1626, HD73_2025.
* L-3-Aminoisobutanoate <=> (S)-Methylmalonate semialdehyde. L-3-Aminoisobutanoate + 2-Oxoglutarate <=> (S)-Methylmalonate semialdehyde + L-Glutamate (R04188, EC 2.6.1.22). Catalysed by 4-aminobutyrate aminotransferase / (S)-3-amino-2-methylpropionate transaminase / 5-aminovalerate transaminase: HD73_0366.

This pathway is Valine, leucine and isoleucine degradation - Bacillus thuringiensis serovar kurstaki HD73.
KEGG pathway btt00280
Class: Metabolism > Amino acid metabolism
